Pyrimidine synthesis in Clostridium jeddahense JCD
Subsystem of AGORA2 Clostridium jeddahense JCD, a genome-scale metabolic model of Clostridium jeddahense JCD, version 2.01. It holds 13 reactions and 19 genes.

- 2 ATP + L-glutamine + Water + Bicarbonate → 2 ADP + Carbamoyl phosphate + L-glutamate + 2 proton + hydrogenphosphate in the cytosol. Carbamoyl-Phosphate Synthase (Glutamine-Hydrolysing) (EC 6.3.5.5), encoded by TY09_RS12430 and TY09_RS12425.
- L-aspartate + Carbamoyl phosphate → N-Carbamoyl-L-aspartate + proton + hydrogenphosphate in the cytosol. aspartate carbamoyltransferase (EC 2.1.3.2), encoded by TY09_RS08685 or TY09_RS08680.
- (S)-dihydroorotate + Water ⇌ N-Carbamoyl-L-aspartate + proton in the cytosol. Dihydroorotase (EC 3.5.2.3), encoded by TY09_RS12910.
- ATP + L-glutamine + Water + UTP → ADP + CTP + L-glutamate + 2 proton + hydrogenphosphate in the cytosol. CTP Synthase (Glutamine) (EC 6.3.4.2), encoded by TY09_RS07635.
- (S)-dihydroorotate + Ubiquinone-8 → Orotate + Ubiquinol-8 in the cytosol. dihydoorotic acid dehydrogenase (quinone8) (EC 1.3.5.2), encoded by TY09_RS12920 and TY09_RS12925.
- Orotate + 5-Phospho-alpha-D-ribose 1-diphosphate → Orotidine 5-phosphate + Diphosphate in the cytosol. Orotidine-5-phosphate pyrophosphate phosphoribosyltransferase (EC 2.4.2.10), encoded by TY09_RS13660.
- proton + Orotidine 5-phosphate → Carbon dioxide + UMP in the cytosol. Orotidine-5-Phosphate Decarboxylase (EC 4.1.1.23), encoded by TY09_RS12915.
- (S)-dihydroorotate + Menaquinone 8 → Menaquinol 8 + Orotate in the cytosol. dihydroorotic acid (menaquinone-8) (EC 1.3.5.2), encoded by TY09_RS12920 and TY09_RS12925.
- GTP + Thymidine → dTMP + GDP + proton in the cytosol. thymidine kinase GTPThymidine (EC 2.7.1.21), no gene assigned.
- ATP + Uridine → ADP + proton + UMP in the cytosol. Uridine Kinase (ATP:Uridine) (EC 2.7.1.213, 2.7.1.48), encoded by TY09_RS10250.
- GTP + Uridine → GDP + proton + UMP in the cytosol. uridine kinase (GTP:Uridine) (EC 2.7.1.48), encoded by TY09_RS10250.
- ITP(3-) + Uridine → proton + IDP(3-) + UMP in the cytosol. uridine kinase (ITP:Uridine) (EC 2.7.1.48), encoded by TY09_RS10250.
- alpha-D-Ribose 5-phosphate + uracil ⇌ Water + Pseudouridine 5-phosphate in the cytosol. yUMP synthetase (EC 4.2.1.70), encoded by (TY09_RS16860 and TY09_RS17235) or (unknown gene and TY09_RS02445 and TY09_RS05030 and unknown gene and (TY09_RS00240 or TY09_RS02935 or TY09_RS08545) and TY09_RS13665).